One subsystem of KBase model GCF_001682385.1, a genome-scale metabolic model of Azoarcus olearius: 13 reactions and 11 genes.
The model file names no subsystems; reactions are grouped by the subsystem or pathway that their identifiers have in BiGG, VMH, KEGG or MetaCyc, so a group may be only a fragment of its pathway.

1. chorismate:L-glutamine aminotransferase, EC 2.6.1.85
   L-Glutamine + Chorismate ⇌ L-Glutamate + ADC  (cytosol)
   Genes: dqs_RS17065 or dqs_RS17065 or dqs_RS01065

2. 7,8-dihydropteroate:L-glutamate ligase (ADP-forming), EC 6.3.2.12, 6.3.2.17
   ATP + L-Glutamate + Dihydropteroate → ADP + Phosphate + H+ + Dihydrofolate  (cytosol)
   Genes: dqs_RS05700

3. Tetrahydrofolate:L-glutamate gamma-ligase (ADP-forming), EC 6.3.2.17
   ATP + L-Glutamate + Tetrahydrofolate → ADP + Phosphate + H+ + THF-L-glutamate  (cytosol)
   Genes: dqs_RS05700

4. 4-amino-4-deoxychorismate pyruvate-lyase, EC 4.1.3.38
   ADC → Pyruvate + H+ + ABEE  (cytosol)
   Genes: dqs_RS01065

5. 2-amino-4-hydroxy-6-hydroxymethyl-7,8-dihydropteridine-diphosphate:4-aminobenzoate 2-amino-4-hydroxydihydropteridine-6-methenyltransferase, EC 2.5.1.15
   ABEE + 2-Amino-4-hydroxy-6-hydroxymethyl-7-8-dihydropteridinediphosphate → PPi + H+ + Dihydropteroate  (cytosol)
   Genes: dqs_RS07415

6. 2-amino-4-hydroxy-6-hydroxymethyl-7,8-dihydropteridine:4-aminobenzoate 2-amino-4-hydroxydihydropteridine-6-methenyltransferase, EC 2.5.1.15
   ABEE + 6-hydroxymethyl dihydropterin ⇌ H2O + Dihydropteroate  (cytosol)
   Genes: dqs_RS07415

7. GTP 8,9-hydrolase, EC 3.5.4.16
   H2O + GTP → Formamidopyrimidine nucleoside triphosphate  (cytosol)
   Genes: dqs_RS11135 or dqs_RS06445

8. formamidopyrimidine nucleoside triphosphate amidohydrolase, EC 3.5.4.16
   H2O + Formamidopyrimidine nucleoside triphosphate ⇌ Formate + H+ + 2,5-Diaminopyrimidine nucleoside triphosphate  (cytosol)
   Genes: dqs_RS11135 or dqs_RS06445

9. 2,5-Diaminopyrimidine nucleoside triphosphate mutase, EC 3.5.4.16
   2,5-Diaminopyrimidine nucleoside triphosphate ⇌ 2,5-Diamino-6-(5'-triphosphoryl-3',4'-trihydroxy-2'-oxopentyl)- amino-4-oxopyrimidine  (cytosol)
   Genes: dqs_RS11135 or dqs_RS06445

10. 2-Amino-4-hydroxy-6-(erythro-1,2,3-trihydroxypropyl) dihydropteridine triphosphate hydrolase, EC 3.5.4.16
   2,5-Diamino-6-(5'-triphosphoryl-3',4'-trihydroxy-2'-oxopentyl)- amino-4-oxopyrimidine → H2O + 7,8-Dihydroneopterin 3'-triphosphate  (cytosol)
   Genes: dqs_RS11135 or dqs_RS06445

11. 2-Amino-4-hydroxy-6-(erythro-1,2,3-trihydroxypropyl) dihydropteridine triphosphate phosphohydrolase (alkaline optimum), EC 3.1.3.1
   3 H2O + 7,8-Dihydroneopterin 3'-triphosphate → 3 Phosphate + 3 H+ + Dihydroneopterin  (cytosol)
   Genes: dqs_RS02335 and dqs_RS19680 and dqs_RS13370

12. 2-amino-4-hydroxy-6-(D-erythro-1,2,3-trihydroxypropyl)-7,8-dihydropteridine glycolaldehyde-lyase, EC 4.1.2.25
   Dihydroneopterin ⇌ Glycolaldehyde + 6-hydroxymethyl dihydropterin  (cytosol)
   Genes: dqs_RS16565

13. ATP:2-amino-4-hydroxy-6-hydroxymethyl-7,8-dihydropteridine 6'-pyrophosphotransferase, EC 2.7.6.3
   ATP + 6-hydroxymethyl dihydropterin ⇌ AMP + H+ + 2-Amino-4-hydroxy-6-hydroxymethyl-7-8-dihydropteridinediphosphate  (cytosol)
   Genes: dqs_RS16135

Subsystem: Folate biosynthesis